Biotin metabolism in Corynebacterium diphtheriae (strain PW8)
Subsystem of Path2Models BMID000000141292, a genome-scale metabolic model of Corynebacterium diphtheriae (strain PW8). It holds 8 reactions and 11 genes.
The model assigns no subsystems; reactions are grouped by the KEGG pathway of their KEGG reaction, so a group may be only a fragment of its pathway. Arrows are two-way because the pipeline did not curate directions.

- H(+) + AMP + Holo-[carboxylase] ⇌ biotinyl-5'-AMP + Apo-[carboxylase] in the intracellular. Biotinyl-5'-AMP:apo-[carboxylase] ligase (AMP-forming) (EC 6.3.4.10, 6.3.4.11, 6.3.4.15, 6.3.4.9), encoded by CDPW8_0661.
- H(+) + ATP + biotin ⇌ diphosphate(3-) + biotinyl-5'-AMP in the intracellular. biotin:CoA ligase (AMP-forming) (EC 6.2.1.11, 6.3.4.10, 6.3.4.11, 6.3.4.15, 6.3.4.9), encoded by CDPW8_0661.
- diphosphate(3-) + AMP + pimeloyl-CoA(5-) ⇌ CoA + pimelate(2-) + ATP in the intracellular. 6-Carboxyhyxanoate:CoA ligase (AMP-forming) (EC 6.2.1.14), encoded by MetaCyc_GHZP_1395_MONOMER.
- 2 H(+) + dethiobiotin(1-) + 2 S-adenosyl-L-methionine + 2 e(-) + a sulfur acceptor ⇌ biotin + 2 5'-deoxyadenosine + 2 L-methionine zwitterion in the intracellular. dethiobiotin:sulfur sulfurtransferase (EC 2.8.1.6), encoded by CDPW8_0074 or CDPW8_1102.
- 3 H(+) + dethiobiotin(1-) + ADP + phosphate ⇌ 7,8-diaminononanoate cation + CO(2) + ATP in the intracellular. 7,8-Diaminononanoate:carbon-dioxide cyclo-ligase (EC 6.3.3.3), encoded by CDPW8_1168 or CDPW8_1171 or MetaCyc_GHZP_1190_MONOMER or MetaCyc_GHZP_1193_MONOMER.
- H(+) + L-alanine zwitterion + pimeloyl-CoA(5-) ⇌ 8-amino-7-oxononanoic acid zwitterion + CoA + CO(2) in the intracellular. 6-Carboxyhexanoyl-CoA:L-alanine C-carboxyhexanoyltransferase (decarboxylating) (EC 2.3.1.47), encoded by CDPW8_1372.
- 8-amino-7-oxononanoic acid zwitterion + S-adenosyl-L-methionine ⇌ 7,8-diaminononanoate cation + S-adenosyl-4-methylthio-2-oxobutanoate in the intracellular. S-Adenosyl-L-methionine:8-amino-7-oxononanoate aminotransferase (EC 2.6.1.62), encoded by CDPW8_1170 or MetaCyc_GHZP_1192_MONOMER.
- 8-amino-7-oxononanoic acid zwitterion + CO(2) + holo-[acyl-carrier protein] ⇌ Pimelyl-[acyl-carrier protein] + L-alanine zwitterion in the intracellular. RXN-11484.c (EC 2.3.1.47), encoded by CDPW8_1372.